One subsystem of 1496.17314.PATRIC.KEGGprot.bhi (csbl/cdifficile_diet_interactions), a genome-scale metabolic model of an organism or community that the file does not name: 5 reactions and 6 genes.
The model file names no subsystems; reactions are grouped by the subsystem or pathway that their identifiers have in BiGG, VMH, KEGG or MetaCyc, so a group may be only a fragment of its pathway.
The model names genes by KEGG entries, such as now:GBF35_11770. These are probably homologs, not this organism's own genes.

1. (R)-Prunasin beta-D-glucohydrolase, EC 3.2.1.118
   H2O + (R)-Prunasin <=> Mandelonitrile + ALPHA-D-GLUCOSE  (cytosol)
   Genes: now:GBF35_11770 or noa:BKM31_32915

2. amygdalin beta-glucosidase, EC 3.2.1.117
   (R)-Prunasin + ALPHA-D-GLUCOSE <=> (R)-Amygdalin + H2O  (cytosol)
   Genes: now:GBF35_11770 or noa:BKM31_32915

3. alpha-Aminopropiononitrile aminohydrolase, EC 3.5.5.1
   alpha-Aminopropiononitrile + 2 H2O + H+ <=> NH3 + D-Alanine  (cytosol)
   Genes: lrs:PX52LOC_04805 or cdf:CD630_28420

4. gamma-Amino-gamma-cyanobutanoate aminohydrolase, EC 3.5.5.1
   4-Amino-4-cyanobutanoic acid + 2 H2O <=> NH3 + D-Glutamate  (cytosol)
   Genes: lrs:PX52LOC_04805 or cdf:CD630_28420

5. (5-Glutamyl)-peptide:amino-acid 5-glutamyltransferase, EC 2.3.2.2
   L-3-Cyanoalanine + L-Glutamate <=> gamma-Glutamyl-beta-cyanoalanine + H2O  (cytosol)
   Genes: hpaz:K756_11830 or cdf:CD630_15340

Subsystem: Cyanoamino acid metabolism